all_models_refined (auz107/DS_Lab): genome-scale metabolic model of Escherichia coli
File all_models_refined.mat in the GitHub repository auz107/DS_Lab.

The model has 2583 reactions, 1805 metabolites and 1366 genes. Metabolites by compartment: cytosol 1039, periplasm 442, extracellular space 324.

Subsystems (reactions, genes):
- Transport, Inner Membrane: 332, 248
- Exchange and demand reactions: 330, 0
- Transport, Outer Membrane Porin: 270, 7
- Glycerophospholipid Metabolism: 246, 24
- Cofactor and Prosthetic Group Biosynthesis: 219, 179
- Alternate Carbon Metabolism: 195, 178
- Nucleotide Salvage Pathway: 140, 78
- Cell Envelope Biosynthesis: 134, 53
- Inorganic Ion Transport and Metabolism: 112, 82
- Lipopolysaccharide Biosynthesis / Recycling: 71, 56
- Oxidative Phosphorylation: 52, 99
- Transport, Outer Membrane: 46, 24
- Membrane Lipid Metabolism: 41, 15
- Arginine and Proline Metabolism: 40, 41
- Murein Recycling: 38, 29
- Unassigned: 27, 34
- Purine and Pyrimidine Biosynthesis: 25, 22
- Tyrosine, Tryptophan, and Phenylalanine Metabolism: 23, 24
- tRNA Charging: 22, 24
- Glycolysis/Gluconeogenesis: 22, 33
- Threonine and Lysine Metabolism: 19, 20
- Valine, Leucine, and Isoleucine Metabolism: 16, 15
- Methionine Metabolism: 15, 15
- Murein Biosynthesis: 15, 10
- Citric Acid Cycle: 14, 22
- Glycine and Serine Metabolism: 14, 15
- Nitrogen Metabolism: 13, 16
- Cysteine Metabolism: 13, 25
- Pentose Phosphate Pathway: 12, 15
- Pyruvate Metabolism: 10, 39
- Histidine Metabolism: 10, 9
- Methylglyoxal Metabolism: 9, 8
- Alanine and Aspartate Metabolism: 9, 12
- Folate Metabolism: 9, 10
- Anaplerotic Reactions: 8, 10
- Glutamate Metabolism: 6, 11
- Glyoxylate Metabolism: 4, 4
- Reactions with no subsystem: 2, 0

Biomass reaction E. coli biomass objective function (iJO1366) - WT - with 53.95 GAM estimate: 0.000223 10-Formyltetrahydrofolate [cytosol] + 0.000223 2-Demethylmenaquinol 8 [cytosol] + 2.5e-05 [2Fe-2S] iron-sulfur cluster [cytosol] + 0.000248 [4Fe-4S] iron-sulfur cluster [cytosol] + 0.000223 5-Methyltetrahydrofolate [cytosol] + 0.000279 Acetyl-CoA [cytosol] + 0.000223 Adenosylcobalamin [cytosol] + 0.499149 L-Alanine [cytosol] + 0.000223 S-Adenosyl-L-methionine [cytosol] + 0.28742 L-Arginine [cytosol] + 0.234232 L-Asparagine [cytosol] + 0.234232 L-Aspartate [cytosol] + 54.12 ATP [cytosol] + 0.000116 bis-molybdopterin guanine dinucleotide [cytosol] + 2e-06 Biotin [cytosol] + 0.004952 Calcium [cytosol] + 0.000223 chorismate [cytosol] + 0.004952 Chloride [cytosol] + 0.000168 Coenzyme A [cytosol] + 2.4e-05 Co2+ [cytosol] + 0.129799 CTP [cytosol] + 0.000674 Cu2+ [cytosol] + 0.088988 L-Cysteine [cytosol] + 0.024805 dATP [cytosol] + 0.025612 dCTP [cytosol] + 0.025612 dGTP [cytosol] + 0.024805 dTTP [cytosol] + 0.000223 Enterochelin [cytosol] + 0.000223 Flavin adenine dinucleotide oxidized [cytosol] + 0.006388 Fe2+ [cytosol] + 0.007428 Fe3+ [cytosol] + 0.255712 L-Glutamine [cytosol] + 0.255712 L-Glutamate [cytosol] + 0.595297 Glycine [cytosol] + 0.154187 Glycogen [cytosol] + 0.000223 Reduced glutathione [cytosol] + 0.209121 GTP [cytosol] + 48.7529 H2O [cytosol] + 0.000223 Heme O [cytosol] + 0.092056 L-Histidine [cytosol] + 0.282306 L-Isoleucine [cytosol] + 0.18569 potassium [cytosol] + 0.437778 L-Leucine [cytosol] + 3e-06 lipoate (protein bound) [cytosol] + 0.333448 L-Lysine [cytosol] + 3.1e-05 Malonyl-CoA [cytosol] + 0.149336 L-Methionine [cytosol] + 0.008253 magnesium [cytosol] + 0.000223 5,10-Methylenetetrahydrofolate [cytosol] + 0.000658 Mn2+ [cytosol] + 7e-06 Molybdate [cytosol] + 7e-06 molybdopterin cytosine dinucleotide [cytosol] + 7e-06 molybdopterin guanine dinucleotide [cytosol] + 0.000223 Menaquinol 8 [cytosol] + 0.001787 Nicotinamide adenine dinucleotide [cytosol] + 4.5e-05 Nicotinamide adenine dinucleotide - reduced [cytosol] + 0.000112 Nicotinamide adenine dinucleotide phosphate [cytosol] + 0.000335 Nicotinamide adenine dinucleotide phosphate - reduced [cytosol] + 0.012379 Ammonium [cytosol] + 0.000307 nickel [cytosol] + 0.012366 phosphatidylethanolamine (dihexadecanoyl, n-C16:0) [cytosol] + 0.009618 phosphatidylethanolamine (dihexadec-9enoyl, n-C16:1) [cytosol] + 0.004957 phosphatidylethanolamine (dioctadec-11-enoyl, n-C18:1) [cytosol] + 0.005707 Phosphatidylglycerol (dihexadecanoyl, n-C16:0) [cytosol] + 0.004439 Phosphatidylglycerol (dihexadec-9-enoyl, n-C16:1) [cytosol] + 0.002288 Phosphatidylglycerol (dioctadec-11-enoyl, n-C18:1) [cytosol] + 0.180021 L-Phenylalanine [cytosol] + 0.000223 Protoheme [cytosol] + 0.214798 L-Proline [cytosol] + 0.03327 Putrescine [cytosol] + 0.000223 Pyridoxal 5'-phosphate [cytosol] + 0.000223 Ubiquinol-8 [cytosol] + 0.000223 Riboflavin [cytosol] + 0.209684 L-Serine [cytosol] + 0.000223 Siroheme [cytosol] + 0.004126 Sulfate [cytosol] + 0.006744 Spermidine [cytosol] + 9.8e-05 Succinyl-CoA [cytosol] + 0.000223 5,6,7,8-Tetrahydrofolate [cytosol] + 0.000223 Thiamine diphosphate [cytosol] + 0.246506 L-Threonine [cytosol] + 0.055234 L-Tryptophan [cytosol] + 0.133993 L-Tyrosine [cytosol] + 5.5e-05 Undecaprenyl diphosphate [cytosol] + 0.140101 UTP [cytosol] + 0.411184 L-Valine [cytosol] + 0.000324 Zinc [cytosol] + 0.008151 core oligosaccharide lipid A [extracellular space] + 0.002944 cardiolipin (tetrahexadecanoyl, n-C16:0) [periplasm] + 0.00229 cardiolipin (tetrahexadec-9-enoyl, n-C16:1) [periplasm] + 0.00118 cardiolipin (tetraoctadec-11-enoyl, n-C18:1) [periplasm] + 0.001345 two linked disacharide tripeptide murein units (uncrosslinked, middle of chain) [periplasm] + 0.000605 two disacharide linked murein units, tripeptide crosslinked tetrapeptide (A2pm->D-ala) (middle of chain) [periplasm] + 0.005381 two linked disacharide tetrapeptide murein units (uncrosslinked, middle of chain) [periplasm] + 0.005448 two disacharide linked murein units, tetrapeptide corsslinked tetrapeptide (A2pm->D-ala) (middle of chain) [periplasm] + 0.000673 three disacharide linked murein units (tetrapeptide crosslinked tetrapeptide (A2pm->D-ala) & tetrapeptide corsslinked tetrapeptide (A2pm->D-ala)) (middle of chain) [periplasm] + 0.031798 phosphatidylethanolamine (dihexadecanoyl, n-C16:0) [periplasm] + 0.024732 phosphatidylethanolamine (dihexadec-9enoyl, n-C16:1) [periplasm] + 0.012747 phosphatidylethanolamine (dioctadec-11-enoyl, n-C18:1) [periplasm] + 0.004892 Phosphatidylglycerol (dihexadecanoyl, n-C16:0) [periplasm] + 0.003805 Phosphatidylglycerol (dihexadec-9-enoyl, n-C16:1) [periplasm] + 0.001961 Phosphatidylglycerol (dioctadec-11-enoyl, n-C18:1) [periplasm] => 53.95 ADP [cytosol] + 53.95 H+ [cytosol] + 53.9459 Phosphate [cytosol] + 0.749831 Diphosphate [cytosol]

Biomass reaction E. coli biomass objective function (iJO1366) - core - with 53.95 GAM estimate: 0.000223 10-Formyltetrahydrofolate [cytosol] + 2.6e-05 [2Fe-2S] iron-sulfur cluster [cytosol] + 0.000223 2-Octaprenyl-6-hydroxyphenol [cytosol] + 0.00026 [4Fe-4S] iron-sulfur cluster [cytosol] + 0.513689 L-Alanine [cytosol] + 0.000223 S-Adenosyl-L-methionine [cytosol] + 0.295792 L-Arginine [cytosol] + 0.241055 L-Asparagine [cytosol] + 0.241055 L-Aspartate [cytosol] + 54.1248 ATP [cytosol] + 0.000122 bis-molybdopterin guanine dinucleotide [cytosol] + 2e-06 Biotin [cytosol] + 0.005205 Calcium [cytosol] + 0.005205 Chloride [cytosol] + 0.000576 Coenzyme A [cytosol] + 2.5e-05 Co2+ [cytosol] + 0.133508 CTP [cytosol] + 0.000709 Cu2+ [cytosol] + 0.09158 L-Cysteine [cytosol] + 0.026166 dATP [cytosol] + 0.027017 dCTP [cytosol] + 0.027017 dGTP [cytosol] + 0.026166 dTTP [cytosol] + 0.000223 Flavin adenine dinucleotide oxidized [cytosol] + 0.006715 Fe2+ [cytosol] + 0.007808 Fe3+ [cytosol] + 0.26316 L-Glutamine [cytosol] + 0.26316 L-Glutamate [cytosol] + 0.612638 Glycine [cytosol] + 0.215096 GTP [cytosol] + 48.6015 H2O [cytosol] + 0.094738 L-Histidine [cytosol] + 0.290529 L-Isoleucine [cytosol] + 0.195193 potassium [cytosol] + 0.450531 L-Leucine [cytosol] + 0.343161 L-Lysine [cytosol] + 0.153686 L-Methionine [cytosol] + 0.008675 magnesium [cytosol] + 0.000223 5,10-Methylenetetrahydrofolate [cytosol] + 0.000691 Mn2+ [cytosol] + 7e-06 Molybdate [cytosol] + 0.001831 Nicotinamide adenine dinucleotide [cytosol] + 0.000447 Nicotinamide adenine dinucleotide phosphate [cytosol] + 0.013013 Ammonium [cytosol] + 0.000323 nickel [cytosol] + 0.017868 phosphatidylethanolamine (dihexadecanoyl, n-C16:0) [cytosol] + 0.054154 phosphatidylethanolamine (dihexadec-9enoyl, n-C16:1) [cytosol] + 0.185265 L-Phenylalanine [cytosol] + 0.000223 Protoheme [cytosol] + 0.221055 L-Proline [cytosol] + 0.000223 Pyridoxal 5'-phosphate [cytosol] + 0.000223 Riboflavin [cytosol] + 0.215792 L-Serine [cytosol] + 0.000223 Siroheme [cytosol] + 0.004338 Sulfate [cytosol] + 0.000223 5,6,7,8-Tetrahydrofolate [cytosol] + 0.000223 Thiamine diphosphate [cytosol] + 0.253687 L-Threonine [cytosol] + 0.056843 L-Tryptophan [cytosol] + 0.137896 L-Tyrosine [cytosol] + 5.5e-05 Undecaprenyl diphosphate [cytosol] + 0.144104 UTP [cytosol] + 0.423162 L-Valine [cytosol] + 0.000341 Zinc [cytosol] + 0.019456 KDO(2)-lipid IV(A) [extracellular space] + 0.013894 two disacharide linked murein units, pentapeptide crosslinked tetrapeptide (A2pm->D-ala) (middle of chain) [periplasm] + 0.045946 phosphatidylethanolamine (dihexadecanoyl, n-C16:0) [periplasm] + 0.02106 phosphatidylethanolamine (dihexadec-9enoyl, n-C16:1) [periplasm] => 53.95 ADP [cytosol] + 53.95 H+ [cytosol] + 53.9457 Phosphate [cytosol] + 0.773903 Diphosphate [cytosol]